AGORA2 Enterococcus faecalis UAA907, a genome-scale metabolic model of Enterococcus faecalis UAA907: subsystems with one or two reactions

Benzoate degradation
- 2-Hydroxymuconate ⇌ 4-Oxalocrotonate in the cytosol. 4-oxalocrotonate tautomerase (EC 5.3.2.6), encoded by SCS_RS15475.

Aminobenzoate degradation
- 4-nitrophenyl phosphate(2-) + Water → proton + hydrogenphosphate + 4-Hydroxynitrobenzene, p-Nitrophenol in the cytosol. 4-Nitrophenyl phosphate phosphohydrolase (EC 3.1.3.1, 3.1.3.2, 3.1.3.41), encoded by SCS_RS15965.

Ascorbate and aldarate metabolism
- L-ascorbate-6-phosphate + Water → 3-keto-L-gulonate-6-phosphate + proton in the cytosol. L-ascorbate 6-phosphate lactonase (EC 3.1.1.-), encoded by SCS_RS08940.

Nucleotide sugar metabolism
- dTTP + D-Glucose 1-phosphate + proton → dTDP-glucose(2-) + Diphosphate in the cytosol. Glucose-1-Phosphate Thymidylyltransferase (EC 2.7.7.24), encoded by SCS_RS13280.
- dTDP-glucose(2-) → dTDP-4-dehydro-6-deoxy-alpha-D-glucose(2-) + Water in the cytosol. DTDPglucose 4, 6-Dehydratase (EC 4.2.1.46), encoded by SCS_RS13185 or SCS_RS13270.

tRNA Charging
- L-Glutamyl-tRNA(Glu) + proton + Nicotinamide adenine dinucleotide phosphate - reduced → L-Glutamate 1-semialdehyde + Nicotinamide adenine dinucleotide phosphate + tRNA (Glu) in the cytosol. glutamyl-tRNA reductase (EC 1.2.1.70), no gene assigned.
- ATP + L-glutamate + tRNA (Glu) → AMP + L-Glutamyl-tRNA(Glu) + Diphosphate in the cytosol. Glutamyl-tRNA synthetase (EC 6.1.1.17), encoded by SCS_RS03930.

Tetrahydrobiopterin metabolism
- GTP + Water → 7,8-dihydroneopterin 3-triphosphate(4-) + Formate + proton in the cytosol. GTP Cyclohydrolase I (EC 3.5.4.16), encoded by 1157376.3.2735_1.peg.

Miscellaneous
- Carbon dioxide + Water ⇌ proton + Bicarbonate in the cytosol. Carboxylic Acid Dissociation (EC 4.2.1.1), no gene assigned.

Selenoamino acid metabolism
- Water + selenomethionine ⇌ 2-Oxobutanoate + Methaneselenol + Ammonium in the cytosol. Cystathionine Gamma-Lyase (EC 4.4.1.1), encoded by 1157376.3.300.peg.
- ATP + Water + Selenide → AMP + hydrogenphosphate + Selenophosphate in the cytosol. Selenophosphate Synthase (EC 2.7.9.3), encoded by SCS_RS14375.

Biosynthesis of siderophore group nonribosomal peptides
- Water + Isochorismate → 2,3-Dihydro-2,3-dihydroxybenzoate + Pyruvate in the cytosol. isochorismatase (EC 3.3.2.1), encoded by SCS_RS16480.

Unassigned
- proton + Oxaloacetate → Carbon dioxide + Pyruvate in the cytosol. Oxaloacetate Decarboxylase (EC 1.1.1.38, 1.1.1.40, 4.1.1.-, 4.1.1.3), encoded by SCS_RS03650 or SCS_RS03690 or SCS_RS03685 or SCS_RS03645.
- ATP + D-glycerate → 3-Phospho-D-glycerate + ADP + proton in the cytosol. ATP:(R)-Glycerate 3-Phosphotransferase Ec:2.7.1.31, encoded by SCS_RS14735.

Oxidative phosphorylation
- Water + Diphosphate → proton + 2 hydrogenphosphate in the cytosol. Inorganic Diphosphatase (EC 3.6.1.1), encoded by SCS_RS11290.

Lipoate metabolism
- ATP + Lipoate ⇌ lipoyl-AMP(1-) + Diphosphate in the cytosol. RE1944 (EC 2.3.1.65), encoded by SCS_RS15180 or SCS_RS05630.

Lipopolysaccharide biosynthesis
- dTDP-4-dehydro-6-deoxy-L-mannose(2-) + proton + Nicotinamide adenine dinucleotide phosphate - reduced ⇌ dTDP-L-rhamnose + Nicotinamide adenine dinucleotide phosphate in the cytosol. dTDP-4-dehydrorhamnose reductase, reversible (EC 1.1.1.133), encoded by SCS_RS13265.

Others
- Water + Peptide-L-methionine + Oxidized thioredoxin ⇌ Peptide-L-methionine (R)-S-oxide + Reduced thioredoxin in the cytosol. Peptide-methionine thioredoxin-disulfide S-oxidoreductase, encoded by SCS_RS16815.

Sulfur metabolism
- proton + Nicotinamide adenine dinucleotide phosphate - reduced + Oxidized thioredoxin ⇌ Nicotinamide adenine dinucleotide phosphate + Reduced thioredoxin in the cytosol. Thioredoxin reductase (EC 1.8.1.9), encoded by SCS_RS15705 or SCS_RS10305.